One subsystem of Gut microbiome atlas model msp_0279, a genome-scale metabolic model of Cloacibacillus porcorum (metagenomic species pangenome msp_0279): 4 reactions.
The model file names no subsystems; reactions are grouped by the subsystem or pathway that their identifiers have in BiGG, VMH, KEGG or MetaCyc, so a group may be only a fragment of its pathway.

1. Selenocystathionine L-homocysteine-lyase (deaminating), EC 4.4.1.8
   H2O + Selenocystathionine → NH3 + Pyruvate + Selenohomocysteine  (cytosol)

2. Hydrogen selenide:NADP+ oxidoreductase, EC 1.8.1.-
   3 NADPH + 3 H+ + Selenite → 3 H2O + 3 NADP + Selenide  (cytosol)

3. ATP:selenide, water phosphotransferase, EC 2.7.9.3
   H2O + ATP + Selenide ⇌ Phosphate + AMP + 2 H+ + Selenophosphate  (cytosol)

4. selenocysteine synthase, EC 2.9.1.1
   2 H+ + Selenophosphate + L-Seryl-tRNA(Sec) ⇌ Phosphate + L-Selenocysteinyl-tRNA(Sec)  (cytosol)

Subsystem: Selenocompound metabolism